AGORA2 Salmonella enterica subsp enterica serovar Typhi str BL196: Alanine and aspartate metabolism
Organism: Salmonella enterica subsp enterica serovar Typhi str BL196
12 reactions and 22 genes.

- L-alanine <=> D-alanine in the cytosol. Alanine Racemase (EC 5.1.1.1), encoded by 1156917.3.1297.peg or 1156917.3.4070.peg. Rhea 20252; KEGG R00401; MetaNetX MNXR95693.
- 2 D-alanine + ATP => ADP + D-Alanyl-D-alanine + H+ + phosphate in the cytosol. D-alanine--D-alanine ligase (EC 6.3.2.4), no gene assigned. MetaNetX MNXR614.
- D-alanine + FAD + H2O => FADH2 + Ammonium + Pyruvate in the cytosol. D-Amino acid dehydrogenase (EC 1.4.99.1), encoded by STBL196_RS0106355 or WP_001266934.1. MetaNetX MNXR82105.
- N-acetyl-L-aspartate(2-) + H2O => Acetate + L-aspartate in the cytosol. N-Acetyl-L-Aspartate Amidohydrolase (EC 3.5.1.15), encoded by STBL196_RS0113700. MetaNetX MNXR101806.
- L-aspartate + ATP + L-citrulline => AMP + N(omega)-(L-Arginino)succinate + H+ + Diphosphate in the cytosol. Argininosuccinate Synthase (EC 6.3.4.5), encoded by 1156917.3.1686_23.peg. Rhea 10935; KEGG R01954; MetaNetX MNXR95949.
- N(omega)-(L-Arginino)succinate <=> L-arginine + Fumarate in the cytosol. Argininosuccinate Lyase (EC 4.3.2.1), encoded by 1156917.3.1904_26.peg or 1156917.3.2979_25.peg. Rhea 24023; KEGG R01086; MetaNetX MNXR95948.
- L-aspartate + ATP + L-glutamine + H2O => AMP + L-asparagine + L-glutamate + H+ + Diphosphate in the cytosol. Asparagine Synthase (Glutamine-Hydrolysing) (EC 6.3.5.4), encoded by 1156917.3.4774_11.peg. Rhea 12231; KEGG R00578; MetaNetX MNXR96059.
- L-aspartate + ATP + Ammonium <=> ADP + L-asparagine + H+ + phosphate in the cytosol. L Aspartate ammonia ligase ADP forming, encoded by STBL196_RS0111450 or WP_000442833.1. MetaNetX MNXR93660.
- L-asparagine + H2O => L-aspartate + Ammonium in the cytosol. L-Asparagine Amidohydrolase / Cyanoamino Acid Metabolism / Nitrogen Metabolism Ec:3.5.1.1 Ec:3.5.1.38, encoded by 1156917.3.1446_15.peg or 1156917.3.2758_16.peg or 1156917.3.4130_15.peg or 1156917.3.4131_15.peg. MetaNetX MNXR81754.
- L-aspartate + ATP + Ammonium => AMP + L-asparagine + H+ + Diphosphate in the cytosol. asparagine synthetase (EC 6.3.1.1), encoded by 1156917.3.870.peg. MetaNetX MNXR81756.
- L-aspartate => Fumarate + Ammonium in the cytosol. L-aspartase (EC 4.3.1.1), encoded by WP_000069440.1 or STBL196_RS0119910. Rhea 16604; KEGG R00490; MetaNetX MNXR96099.
- 2-Oxoglutarate + L-aspartate <=> L-glutamate + Oxaloacetate in the cytosol. Aspartate Transaminase (EC 2.6.1.1), encoded by 1156917.3.1368.peg or 1156917.3.4400.peg or 1156917.3.4401.peg or 1156917.3.698.peg. Rhea 21827; KEGG R00355; MetaNetX MNXR96079.